A KEGG organism pathway
Organism: Actinomadura welshii (Prokaryotes > Bacteria > Actinomycetota > Actinomadura)
Projected from a reference pathway through KEGG orthologs, so not all of it need apply to this organism.

Reaction sequence 1
Step 1: Nitrate => Nitrite. Nitrite + Acceptor + H2O <=> Nitrate + Reduced acceptor (R00798, EC 1.7.99.-). Catalysed by nitrate reductase / nitrite oxidoreductase, alpha subunit: ACN3XK_27175, ACN3XK_27340; nitrate reductase / nitrite oxidoreductase, beta subunit: narH (ACN3XK_27170), narH (ACN3XK_27335); nitrate reductase gamma subunit: narI (ACN3XK_27160), narI (ACN3XK_27325). Alternatively: Nitrate + Hydroquinone <=> Nitrite + Quinone + H2O (R09497, EC 1.7.5.1). Catalysed by nitrate reductase / nitrite oxidoreductase, alpha subunit: ACN3XK_27175, ACN3XK_27340; nitrate reductase / nitrite oxidoreductase, beta subunit: narH; nitrate reductase gamma subunit: narI.
Step 2: Nitrite => Ammonia. Ammonia + 3 NAD+ + 2 H2O <=> Nitrite + 3 NADH + 3 H+ (R00787, EC 1.7.1.15). Catalysed by nitrite reductase (NADH) large subunit: nirB (ACN3XK_31800), nirB (ACN3XK_32945); nitrite reductase (NADH) small subunit: nirD (ACN3XK_29295), nirD (ACN3XK_30245).

Reaction sequence 2 (genes listed for only part of it)
Step 1: Nitrate => Nitrite. Reaction R00798 (ACN3XK_27175, ACN3XK_27340, narH, narI), as in step 1 of reaction sequence 1.
Step 2: Nitrite => Nitric oxide. Nitric oxide + H2O + Ferricytochrome c <=> Nitrite + Ferrocytochrome c + H+ (R00783, EC 1.7.2.1). Catalysed by nitrite reductase (NO-forming): ACN3XK_14550. Alternatively: Nitric oxide + H2O + Oxidized azurin <=> Nitrite + Reduced azurin + H+ (R00785, EC 1.7.2.1). Catalysed by nitrite reductase (NO-forming): ACN3XK_14550.
Step 3: Nitric oxide => Nitrous oxide. Reaction R00294. No gene is listed for this step.
Step 4: Nitrous oxide => Nitrogen. Reaction R02804. No gene is listed for this step.

Name of this pathway: Nitrogen cycle - Actinomadura welshii
KEGG pathway aws01310
Class: Pathway map

This map is essentially the same as map00910 Nitrogen metabolism, but an emphasis here is how chemical compounds are transformed as a biogeochemical cycle and how different microorganisms are involved in specific transformation processes represented by KEGG module M numbers. They include: nitrogen fixation of converting atmospheric nitrogen to ammonia by diazotrophs, such as Rhizobium and Klebsiella, nitrification or oxidation of ammonia to nitrite and nitrate by denitrifying bacteria, such as Nitrosospira, denitrification or reduction of nitrate ultimately to molecular nitrogen by denitrifying bacteria, such as Pseudomonas, dissimilatory nitrate reduction from nitrate to ammonia by many bacteria including Enterobacteria, and annamox or anaerobic ammonium oxidation for conversion of nitrite and ammonium ion directly to molecular nitrogen by certain Planctomycetota. In the nitrogen cycle, eukaryotes are involved only in the energy-consuming assimilatory nitrate reduction. More details of organism groups responsible for each transformation step can be viewed from Taxonomy mapping.

Modules complete in this genome
* Dissimilatory nitrate reduction, nitrate => ammonia (M00530)
